Pathway: Microbial metabolism in diverse environments - Campylobacter porcelli
KEGG pathway camy01120
Organism: Campylobacter porcelli (Prokaryotes > Bacteria > Campylobacterota > Campylobacter)
Derived from the reference map by orthology, which does not show that the pathway is active here.
Class: Pathway map

## Pentose phosphate pathway, non-oxidative phase, fructose-6P => ribose-5P (module M00007, complete in this genome)
Step 1: D-Fructose 6-phosphate + D-Glyceraldehyde 3-phosphate <=> D-Erythrose 4-phosphate + D-Xylulose 5-phosphate (R01067, EC 2.2.1.1). Catalysed by transketolase: tkt (CSUIS_1587).
Step 2: D-Erythrose 4-phosphate + D-Fructose 6-phosphate <=> Sedoheptulose 7-phosphate + D-Glyceraldehyde 3-phosphate. Sedoheptulose 7-phosphate + D-Glyceraldehyde 3-phosphate <=> D-Erythrose 4-phosphate + D-Fructose 6-phosphate (R08575, EC 2.2.1.2). Catalysed by transaldolase: tal (CSUIS_0242).
Step 3: Sedoheptulose 7-phosphate + D-Glyceraldehyde 3-phosphate <=> D-Ribose 5-phosphate + D-Xylulose 5-phosphate (R01641, EC 2.2.1.1). Catalysed by transketolase: tkt.
Step 4: D-Xylulose 5-phosphate <=> D-Ribulose 5-phosphate. D-Ribulose 5-phosphate <=> D-Xylulose 5-phosphate (R01529, EC 5.1.3.1). Catalysed by ribulose-phosphate 3-epimerase: rpe (CSUIS_0908).
Step 5: D-Ribulose 5-phosphate <=> D-Ribose 5-phosphate. D-Ribose 5-phosphate <=> D-Ribulose 5-phosphate (R01056, EC 5.3.1.6). Catalysed by ribose 5-phosphate isomerase B: rpiB (CSUIS_0990).

## Dissimilatory nitrate reduction, nitrate => ammonia (module M00530, complete in this genome)
Step 1: Nitrate => Nitrite. Nitrite + Acceptor + H2O <=> Nitrate + Reduced acceptor (R00798, EC 1.7.99.-). Catalysed by nitrate reductase (cytochrome): napA (CSUIS_0984); nitrate reductase (cytochrome), electron transfer subunit: napB (CSUIS_0981). Alternatively: 2 Ferrocytochrome + Nitrate <=> 2 Ferricytochrome + Nitrite + H2O (R03071, EC 1.9.6.1). Catalysed by nitrate reductase (cytochrome): napA.
Step 2: Nitrite <=> Ammonia. Ammonia + 2 H2O + 6 Ferricytochrome c <=> Nitrite + 6 Ferrocytochrome c + 6 H+ (R05712, EC 1.7.2.2). Catalysed by nitrite reductase (cytochrome c-552): nrfA (CSUIS_0164); cytochrome c nitrite reductase small subunit: nrfH (CSUIS_0163).

## Phosphate acetyltransferase-acetate kinase pathway, acetyl-CoA => acetate (module M00579, complete in this genome)
Step 1: Acetyl-CoA <=> Acetyl phosphate. Acetyl-CoA + Orthophosphate <=> CoA + Acetyl phosphate (R00230, EC 2.3.1.8). Catalysed by phosphate acetyltransferase: pta (CSUIS_0286).
Step 2: Acetyl phosphate <=> Acetate. ATP + Acetate <=> ADP + Acetyl phosphate (R00315, EC 2.7.2.1). Catalysed by acetate kinase: ackA (CSUIS_0285).

## Reductive pentose phosphate cycle (Calvin cycle) (module M00165, partly present)
Step 1: CO2 + D-Ribulose 1,5-bisphosphate <=> 3-Phospho-D-glycerate. Reaction R00024. No gene is listed for this step.
Step 2: 3-Phospho-D-glycerate <=> 3-Phospho-D-glyceroyl phosphate. ATP + 3-Phospho-D-glycerate <=> ADP + 3-Phospho-D-glyceroyl phosphate (R01512, EC 2.7.2.3). Catalysed by phosphoglycerate kinase: pgk (CSUIS_0370).
Step 3: 3-Phospho-D-glyceroyl phosphate <=> D-Glyceraldehyde 3-phosphate. D-Glyceraldehyde 3-phosphate + Orthophosphate + NAD+ <=> 3-Phospho-D-glyceroyl phosphate + NADH + H+ (R01061, EC 1.2.1.12). Catalysed by glyceraldehyde 3-phosphate dehydrogenase (phosphorylating): gapA (CSUIS_0369).
Step 4: D-Glyceraldehyde 3-phosphate <=> Glycerone phosphate (R01015, EC 5.3.1.1). Catalysed by triosephosphate isomerase (TIM): tpiA (CSUIS_0371).
Step 5: D-Glyceraldehyde 3-phosphate + Glycerone phosphate <=> D-Fructose 1,6-bisphosphate. D-Fructose 1,6-bisphosphate <=> Glycerone phosphate + D-Glyceraldehyde 3-phosphate (R01068, EC 4.1.2.13). Catalysed by fructose-bisphosphate aldolase, class II: fbaA (CSUIS_1086).
Step 6: D-Fructose 1,6-bisphosphate <=> D-Fructose 6-phosphate. D-Fructose 1,6-bisphosphate + H2O <=> D-Fructose 6-phosphate + Orthophosphate (R00762, EC 3.1.3.11). Catalysed by fructose-1,6-bisphosphatase I: fbp (CSUIS_1005).
Step 7: D-Fructose 6-phosphate + D-Glyceraldehyde 3-phosphate <=> D-Erythrose 4-phosphate + D-Xylulose 5-phosphate. Reaction R01067 (tkt), as in step 1 of module M00007.
Step 8: D-Erythrose 4-phosphate + Glycerone phosphate <=> Sedoheptulose 1,7-bisphosphate. Sedoheptulose 1,7-bisphosphate <=> Glycerone phosphate + D-Erythrose 4-phosphate (R01829, EC 4.1.2.13). Catalysed by fructose-bisphosphate aldolase, class II: fbaA.
Step 9: From the product of step 7: D-Erythrose 4-phosphate + D-Fructose 6-phosphate <=> Sedoheptulose 7-phosphate + D-Glyceraldehyde 3-phosphate. Reaction R08575 (tal), as in step 2 of module M00007.
Step 10: From the product of step 8: Sedoheptulose 1,7-bisphosphate <=> Sedoheptulose 7-phosphate. Reaction R01845. No gene is listed for this step.
Step 11: Sedoheptulose 7-phosphate + D-Glyceraldehyde 3-phosphate <=> D-Ribose 5-phosphate + D-Xylulose 5-phosphate. Reaction R01641 (tkt), as in step 3 of module M00007.
Step 12: D-Ribose 5-phosphate <=> D-Ribulose 5-phosphate. Reaction R01056 (rpiB), as in step 5 of module M00007.
Step 13: From the product of step 11: D-Xylulose 5-phosphate <=> D-Ribulose 5-phosphate. Reaction R01529 (rpe), as in step 4 of module M00007.
Step 14: D-Ribulose 5-phosphate <=> D-Ribulose 1,5-bisphosphate. Reaction R01523. No gene is listed for this step.

## Reductive citrate cycle (Arnon-Buchanan cycle) (module M00173, partly present)
Step 1: Acetyl-CoA <=> Pyruvate. 2 Reduced ferredoxin + Acetyl-CoA + CO2 + 2 H+ <=> 2 Oxidized ferredoxin + Pyruvate + CoA (R01196, EC 1.2.7.1, 1.2.7.11). Catalysed by 2-oxoglutarate/2-oxoacid ferredoxin oxidoreductase subunit alpha: oorA (CSUIS_0899); 2-oxoglutarate/2-oxoacid ferredoxin oxidoreductase subunit beta: oorB (CSUIS_0898); pyruvate-ferredoxin/flavodoxin oxidoreductase: por (CSUIS_0425). Alternatively: Pyruvate + CoA + Oxidized flavodoxin <=> Acetyl-CoA + CO2 + Reduced flavodoxin (R10866, EC 1.2.8.1). Catalysed by pyruvate-ferredoxin/flavodoxin oxidoreductase: por.
Step 2: Pyruvate <=> Phosphoenolpyruvate. Reaction R00199 or R00206. No gene is listed for this step.
Step 3: Phosphoenolpyruvate <=> Oxaloacetate. Reaction R00345. No gene is listed for this step.
- Alternative to steps 2-3: Pyruvate <=> Oxaloacetate. ATP + Pyruvate + HCO3- <=> ADP + Orthophosphate + Oxaloacetate (R00344, EC 6.4.1.1). Catalysed by pyruvate carboxylase subunit A: pycA (CSUIS_1114); pyruvate carboxylase subunit B: pycB (CSUIS_0506).
Step 4: Oxaloacetate <=> (S)-Malate. (S)-Malate + NAD+ <=> Oxaloacetate + NADH + H+ (R00342, EC 1.1.1.37). Catalysed by malate dehydrogenase: mdh (CSUIS_0901).
Step 5: (S)-Malate <=> Fumarate. (S)-Malate <=> Fumarate + H2O (R01082, EC 4.2.1.2). Catalysed by fumarate hydratase, class II: fumC (CSUIS_1181).
Step 6: Fumarate <=> Succinate. Quinone + Succinate <=> Hydroquinone + Fumarate (R02164, EC 1.3.5.1). Catalysed by succinate dehydrogenase flavoprotein subunit: frdA (CSUIS_1150); succinate dehydrogenase iron-sulfur subunit: frdB (CSUIS_1151); succinate dehydrogenase subunit C: frdC (CSUIS_1149).
Step 7: Succinate <=> Succinyl-CoA. Reaction R00405. No gene is listed for this step.
Step 8: Succinyl-CoA <=> 2-Oxoglutarate. 2 Reduced ferredoxin + Succinyl-CoA + CO2 + 2 H+ <=> 2 Oxidized ferredoxin + 2-Oxoglutarate + CoA (R01197, EC 1.2.7.11, 1.2.7.3). Catalysed by 2-oxoglutarate/2-oxoacid ferredoxin oxidoreductase subunit alpha: oorA; 2-oxoglutarate/2-oxoacid ferredoxin oxidoreductase subunit beta: oorB; 2-oxoglutarate ferredoxin oxidoreductase subunit delta: oorD (CSUIS_0900); 2-oxoglutarate ferredoxin oxidoreductase subunit gamma: oorC (CSUIS_0897).
Step 9: 2-Oxoglutarate <=> Isocitrate. Isocitrate + NADP+ <=> 2-Oxoglutarate + CO2 + NADPH + H+ (R00267, EC 1.1.1.42). Catalysed by isocitrate dehydrogenase: icd (CSUIS_0902).
Step 10: Isocitrate <=> cis-Aconitate. Isocitrate <=> cis-Aconitate + H2O (R01900, EC 4.2.1.3). Catalysed by aconitate hydratase 2 / 2-methylisocitrate dehydratase: acnB (CSUIS_1093).
Step 11: cis-Aconitate <=> Citrate. Citrate <=> cis-Aconitate + H2O (R01325, EC 4.2.1.3). Catalysed by aconitate hydratase 2 / 2-methylisocitrate dehydratase: acnB.
Step 12: Citrate <=> (3S)-Citryl-CoA. Reaction R01322. No gene is listed for this step.
Step 13: (3S)-Citryl-CoA <=> Oxaloacetate + Acetyl-CoA. Reaction R00354. No gene is listed for this step.

## Pentose phosphate pathway (Pentose phosphate cycle) (module M00004, partly present)
Step 1: beta-D-Glucose 6-phosphate <=> D-Glucono-1,5-lactone 6-phosphate. Reaction R02736 or R10907. No gene is listed for this step.
Step 2: D-Glucono-1,5-lactone 6-phosphate <=> 6-Phospho-D-gluconate. Reaction R02035. No gene is listed for this step.
Step 3: 6-Phospho-D-gluconate <=> D-Ribulose 5-phosphate. Reaction R01528 or R10221. No gene is listed for this step.
Step 4: D-Ribulose 5-phosphate <=> D-Xylulose 5-phosphate. Reaction R01529 (rpe), as in step 4 of module M00007.
Step 5: From the product of step 3: D-Ribulose 5-phosphate <=> D-Ribose 5-phosphate. Reaction R01056 (rpiB), as in step 5 of module M00007.
Step 6: D-Ribose 5-phosphate + D-Xylulose 5-phosphate <=> Sedoheptulose 7-phosphate + D-Glyceraldehyde 3-phosphate. Reaction R01641 (tkt), as in step 3 of module M00007.
Step 7: Sedoheptulose 7-phosphate + D-Glyceraldehyde 3-phosphate <=> D-Erythrose 4-phosphate + D-Fructose 6-phosphate. Reaction R08575 (tal), as in step 2 of module M00007.
Step 8: D-Erythrose 4-phosphate + D-Xylulose 5-phosphate <=> D-Fructose 6-phosphate + D-Glyceraldehyde 3-phosphate. Reaction R01067 (tkt), as in step 1 of module M00007.
Step 9: D-Fructose 6-phosphate <=> alpha-D-Glucose 6-phosphate. alpha-D-Glucose 6-phosphate <=> D-Fructose 6-phosphate (R13199, EC 5.3.1.9). Catalysed by glucose-6-phosphate isomerase: pgi (CSUIS_1053).
Step 10: alpha-D-Glucose 6-phosphate <=> beta-D-Glucose 6-phosphate (R02739, EC 5.3.1.9). Catalysed by glucose-6-phosphate isomerase: pgi.

## Methylcitrate cycle (module M00982, partly present)
Step 1: Oxaloacetate + Propanoyl-CoA <=> 2-Methylcitrate. 2-Methylcitrate + CoA <=> Propanoyl-CoA + Oxaloacetate + H2O (R00931, EC 2.3.3.5). Catalysed by 2-methylcitrate synthase: prpC (CSUIS_0487).
Step 2: 2-Methylcitrate <=> 2-Methyl-trans-aconitate. Reaction R11263. No gene is listed for this step.
Step 3: 2-Methyl-trans-aconitate <=> (Z)-But-2-ene-1,2,3-tricarboxylate. Reaction R11264. No gene is listed for this step.
- Alternative to steps 2-3: 2-Methylcitrate <=> (Z)-But-2-ene-1,2,3-tricarboxylate. 2-Methylcitrate <=> (Z)-But-2-ene-1,2,3-tricarboxylate + H2O (R04424, EC 4.2.1.79). Catalysed by 2-methylcitrate dehydratase: prpD (CSUIS_0486).
Step 4: (Z)-But-2-ene-1,2,3-tricarboxylate <=> (2S,3R)-3-Hydroxybutane-1,2,3-tricarboxylate. (2S,3R)-3-Hydroxybutane-1,2,3-tricarboxylate <=> (Z)-But-2-ene-1,2,3-tricarboxylate + H2O (R04425, EC 4.2.1.99). Catalysed by aconitate hydratase 2 / 2-methylisocitrate dehydratase: acnB.
Step 5: (2S,3R)-3-Hydroxybutane-1,2,3-tricarboxylate <=> Succinate. (2S,3R)-3-Hydroxybutane-1,2,3-tricarboxylate <=> Pyruvate + Succinate (R00409, EC 4.1.3.30). Catalysed by methylisocitrate lyase: prpB (CSUIS_0488).
Step 6: Succinate <=> Fumarate. Reaction R02164 (frdA, frdB, frdC), as in step 6 of module M00173.
Step 7: Fumarate <=> (S)-Malate. Reaction R01082 (fumC), as in step 5 of module M00173.
Step 8: (S)-Malate <=> Oxaloacetate. Reaction R00342 (mdh), as in step 4 of module M00173. Alternatively: (S)-Malate + Quinone <=> Oxaloacetate + Hydroquinone (R00361, EC 1.1.5.4). Catalysed by malate dehydrogenase (quinone): mqo (CSUIS_0330).

## Further reactions
- Acetyl-CoA <=> Malonyl-CoA. ATP + Acetyl-CoA + HCO3- <=> ADP + Orthophosphate + Malonyl-CoA (R00742, EC 6.4.1.2). Catalysed by acetyl-CoA carboxylase, biotin carboxylase subunit: accC (CSUIS_0260); acetyl-CoA carboxylase carboxyl transferase subunit alpha: accA (CSUIS_1255); acetyl-CoA carboxylase carboxyl transferase subunit beta: accD (CSUIS_0179); acetyl-CoA carboxylase biotin carboxyl carrier protein: accB (CSUIS_0259).
- Oxaloacetate + Acetyl-CoA <=> Citrate. Citrate + CoA <=> Acetyl-CoA + H2O + Oxaloacetate (R00351, EC 2.3.3.1, 2.3.3.5). Catalysed by citrate synthase: gltA (CSUIS_0054); 2-methylcitrate synthase: prpC.
- Isocitrate <=> Oxalosuccinate. Isocitrate + NADP+ <=> Oxalosuccinate + NADPH + H+ (R01899, EC 1.1.1.42). Catalysed by isocitrate dehydrogenase: icd.
- Oxalosuccinate <=> 2-Oxoglutarate. Oxalosuccinate <=> 2-Oxoglutarate + CO2 (R00268, EC 1.1.1.42). Catalysed by isocitrate dehydrogenase: icd.
- 2-Oxoglutarate <=> L-Glutamate. L-Glutamate + NADP+ + H2O <=> 2-Oxoglutarate + Ammonia + NADPH + H+ (R00248, EC 1.4.1.4). Catalysed by glutamate dehydrogenase (NADP+): gdhA (CSUIS_1445).
- Glycine <=> L-Serine. 5,10-Methylenetetrahydrofolate + Glycine + H2O <=> Tetrahydrofolate + L-Serine (R00945, EC 2.1.2.1). Catalysed by glycine hydroxymethyltransferase: glyA (CSUIS_0762).
- 2-Phospho-D-glycerate <=> Phosphoenolpyruvate. 2-Phospho-D-glycerate <=> Phosphoenolpyruvate + H2O (R00658, EC 4.2.1.11). Catalysed by enolase 1/2/3: eno (CSUIS_0105).
- 10-Formyltetrahydrofolate <=> 5,10-Methenyltetrahydrofolate. 5,10-Methenyltetrahydrofolate + H2O <=> 10-Formyltetrahydrofolate + H+ (R01655, EC 3.5.4.9). Catalysed by methylenetetrahydrofolate dehydrogenase (NADP+) / methenyltetrahydrofolate cyclohydrolase: folD (CSUIS_0992).
- 5,10-Methenyltetrahydrofolate <=> 5,10-Methylenetetrahydrofolate. 5,10-Methylenetetrahydrofolate + NADP+ <=> 5,10-Methenyltetrahydrofolate + NADPH (R01220, EC 1.5.1.5). Catalysed by methylenetetrahydrofolate dehydrogenase (NADP+) / methenyltetrahydrofolate cyclohydrolase: folD.
- (2R)-3-Sulfolactate <=> 3-Sulfopyruvate. (2R)-3-Sulfolactate + NAD+ <=> 3-Sulfopyruvate + NADH + H+ (R07136, EC 1.1.1.37). Catalysed by malate dehydrogenase: mdh.
- L-Aspartate <=> 4-Phospho-L-aspartate. ATP + L-Aspartate <=> ADP + 4-Phospho-L-aspartate (R00480, EC 2.7.2.4). Catalysed by aspartate kinase: lysC (CSUIS_0928).
- 4-Phospho-L-aspartate <=> L-Aspartate 4-semialdehyde. L-Aspartate 4-semialdehyde + Orthophosphate + NADP+ <=> 4-Phospho-L-aspartate + NADPH + H+ (R02291, EC 1.2.1.11). Catalysed by aspartate-semialdehyde dehydrogenase: asd (CSUIS_0169).
- L-Ribulose 5-phosphate <=> D-Xylulose 5-phosphate (R05850, EC 5.1.3.4). Catalysed by L-ribulose-5-phosphate 4-epimerase: CSUIS_1354.
- Oxaloacetate <=> Phosphoenolpyruvate. ATP + Oxaloacetate <=> ADP + Phosphoenolpyruvate + CO2 (R00341, EC 4.1.1.49). Catalysed by phosphoenolpyruvate carboxykinase (ATP): pckA (CSUIS_0505).
- (S)-Malate <=> Pyruvate + CO2. (S)-Malate + NADP+ <=> Pyruvate + CO2 + NADPH + H+ (R00216, EC 1.1.1.40). Catalysed by malate dehydrogenase (oxaloacetate-decarboxylating)(NADP+): mez (CSUIS_1441).
- Sulfate <=> Adenylyl sulfate. ATP + Sulfate <=> Diphosphate + Adenylyl sulfate (R00529, EC 2.7.7.4). Catalysed by sulfate adenylyltransferase: sat (CSUIS_1639).
- Nitrous oxide <=> Nitrogen. Nitrogen + 2 Ferricytochrome c + H2O <=> Nitrous oxide + 2 Ferrocytochrome c + 2 H+ (R02804, EC 1.7.2.4). Catalysed by nitrous-oxide reductase: nosZ (CSUIS_1282).
- Glycolate <=> Glyoxylate. Glycolate + Oxygen <=> Glyoxylate + Hydrogen peroxide (R00475, EC 1.1.3.15). Catalysed by glycolate dehydrogenase FAD-linked subunit: CSUIS_0289; glycolate dehydrogenase iron-sulfur subunit: CSUIS_0013.
- Glycolate <=> Glyoxylate. Glycolate + Acceptor <=> Glyoxylate + Reduced acceptor (R00476, EC 1.1.99.14). Catalysed by glycolate dehydrogenase FAD-linked subunit: CSUIS_0289; glycolate dehydrogenase iron-sulfur subunit: CSUIS_0013.
- Succinate <=> Succinyl-CoA. Succinyl-CoA + Acetate <=> Acetyl-CoA + Succinate (R10343, EC 2.8.3.18). Catalysed by succinyl-CoA:acetate CoA-transferase: CSUIS_0801.
- Pyruvate <=> Phosphoenolpyruvate. ATP + Pyruvate <=> ADP + Phosphoenolpyruvate (R00200, EC 2.7.1.40). Catalysed by pyruvate kinase: pykF (CSUIS_0331).
- L-Glutamate <=> L-Glutamyl-tRNA(Glu). tRNA(Glu) + L-Glutamate + ATP <=> L-Glutamyl-tRNA(Glu) + Diphosphate + AMP (R05578, EC 6.1.1.17). Catalysed by glutamyl-tRNA synthetase: gltX2 (CSUIS_1440).
- L-Glutamyl-tRNA(Glu) <=> (S)-4-Amino-5-oxopentanoate. L-Glutamyl-tRNA(Glu) + NADPH + H+ <=> (S)-4-Amino-5-oxopentanoate + tRNA(Glu) + NADP+ (R04109, EC 1.2.1.70). Catalysed by glutamyl-tRNA reductase: hemA (CSUIS_1099).
- (S)-4-Amino-5-oxopentanoate <=> 5-Aminolevulinate. 5-Aminolevulinate <=> (S)-4-Amino-5-oxopentanoate (R02272, EC 5.4.3.8). Catalysed by glutamate-1-semialdehyde 2,1-aminomutase: hemL (CSUIS_0994).
- 5-Aminolevulinate <=> Porphobilinogen. 2 5-Aminolevulinate <=> Porphobilinogen + 2 H2O (R00036, EC 4.2.1.24). Catalysed by porphobilinogen synthase: hemB (CSUIS_0019).
- Porphobilinogen <=> Hydroxymethylbilane. 4 Porphobilinogen + H2O <=> Hydroxymethylbilane + 4 Ammonia (R00084, EC 2.5.1.61). Catalysed by hydroxymethylbilane synthase: hemC (CSUIS_1096).
- Hydroxymethylbilane <=> Uroporphyrinogen III. Hydroxymethylbilane <=> Uroporphyrinogen III + H2O (R03165, EC 4.2.1.75). Catalysed by uroporphyrinogen-III synthase: hemD (CSUIS_0656).
- 3-Phospho-D-glycerate <=> 3-Phosphonooxypyruvate. 3-Phospho-D-glycerate + NAD+ <=> 3-Phosphonooxypyruvate + NADH + H+ (R01513, EC 1.1.1.95). Catalysed by D-3-phosphoglycerate dehydrogenase / 2-oxoglutarate reductase: serA (CSUIS_0696).
- D-Ribose 5-phosphate <=> 5-Phospho-alpha-D-ribose 1-diphosphate. ATP + D-Ribose 5-phosphate <=> AMP + 5-Phospho-alpha-D-ribose 1-diphosphate (R01049, EC 2.7.6.1). Catalysed by ribose-phosphate pyrophosphokinase: prs (CSUIS_1232).
- D-Lysine <=> 6-Amino-2-oxohexanoate. D-Lysine + 2-Oxo acid <=> 6-Amino-2-oxohexanoate + D-Amino acid (R02851, EC 2.6.1.21). Catalysed by D-alanine transaminase: CSUIS_0612.
- L-Serine <=> O-Acetyl-L-serine. L-Serine + Acetyl-CoA <=> O-Acetyl-L-serine + CoA (R00586, EC 2.3.1.30). Catalysed by serine O-acetyltransferase: cysE (CSUIS_0739).
- Hydrogen sulfide + O-Acetyl-L-serine <=> Acetate + L-Cysteine. O-Acetyl-L-serine + Hydrogen sulfide <=> L-Cysteine + Acetate (R00897, EC 2.5.1.47). Catalysed by cysteine synthase: cysK (CSUIS_0826).
- L-Serine <=> 5,10-Methylenetetrahydromethanopterin. L-Serine + 5,6,7,8-Tetrahydromethanopterin <=> 5,10-Methylenetetrahydromethanopterin + Glycine + H2O (R09099, EC 2.1.2.1). Catalysed by glycine hydroxymethyltransferase: glyA.
- 2-Phospho-D-glycerate <=> 3-Phospho-D-glycerate (R01518, EC 5.4.2.12). Catalysed by 2,3-bisphosphoglycerate-independent phosphoglycerate mutase: pgm (CSUIS_1251).
- alpha-D-Glucose 6-phosphate <=> beta-D-Fructose 6-phosphate (R02740, EC 5.3.1.9). Catalysed by glucose-6-phosphate isomerase: pgi.
- 4-Hydroxybenzoate <=> Phenol. 4-Hydroxybenzoate <=> Phenol + CO2 (R01238, EC 4.1.1.61). Catalysed by flavin prenyltransferase: ubiX (CSUIS_1544).
- L-Aspartate 4-semialdehyde <=> (2S,4S)-4-Hydroxy-2,3,4,5-tetrahydrodipicolinate. L-Aspartate 4-semialdehyde + Pyruvate <=> (2S,4S)-4-Hydroxy-2,3,4,5-tetrahydrodipicolinate + H2O (R10147, EC 4.3.3.7). Catalysed by 4-hydroxy-tetrahydrodipicolinate synthase: dapA (CSUIS_0946).
- Ammonia <=> L-Glutamine. ATP + L-Glutamate + Ammonia <=> ADP + Orthophosphate + L-Glutamine (R00253, EC 6.3.1.2). Catalysed by glutamine synthetase: glnA (CSUIS_0890).
- 3'-Phosphoadenylyl sulfate <=> Adenylyl sulfate. 3'-Phosphoadenylyl sulfate + H2O <=> Adenylyl sulfate + Orthophosphate (R00508, EC 3.1.3.7). Catalysed by 3'(2'), 5'-bisphosphate nucleotidase: cysQ (CSUIS_0055).
- D-Glucose 1-phosphate <=> UDP-glucose. UTP + D-Glucose 1-phosphate <=> Diphosphate + UDP-glucose (R00289, EC 2.7.7.9). Catalysed by UTP--glucose-1-phosphate uridylyltransferase: galU (CSUIS_1054).
- O-Phospho-L-serine <=> L-Serine. O-Phospho-L-serine + H2O <=> L-Serine + Orthophosphate (R00582, EC 3.1.3.3). Catalysed by phosphoserine phosphatase: serB (CSUIS_0241).
- Ethanol <=> Acetaldehyde. Ethanol + NADP+ <=> Acetaldehyde + NADPH + H+ (R00746, EC 1.1.1.2). Catalysed by alcohol dehydrogenase (NADP+): CSUIS_1556.
- D-Fructose 1-phosphate <=> Glycerone phosphate. D-Fructose 1-phosphate <=> Glycerone phosphate + D-Glyceraldehyde (R02568, EC 4.1.2.13). Catalysed by fructose-bisphosphate aldolase, class II: fbaA.
- D-Glucose 1-phosphate <=> alpha-D-Glucose 6-phosphate (R00959, EC 5.4.2.2). Catalysed by phosphomannomutase / phosphoglucomutase: CSUIS_1034.
- L-Homoserine <=> O-Phospho-L-homoserine. ATP + L-Homoserine <=> ADP + O-Phospho-L-homoserine (R01771, EC 2.7.1.39). Catalysed by homoserine kinase: thrB (CSUIS_1397).
- O-Phospho-L-homoserine <=> L-Threonine. O-Phospho-L-homoserine + H2O <=> L-Threonine + Orthophosphate (R01466, EC 4.2.3.1). Catalysed by threonine synthase: thrC (CSUIS_0805).
- L-Homoserine <=> L-Aspartate 4-semialdehyde. L-Homoserine + NAD+ <=> L-Aspartate 4-semialdehyde + NADH + H+ (R01773, EC 1.1.1.3). Catalysed by homoserine dehydrogenase: hom (CSUIS_0344).
- L-Homoserine <=> L-Aspartate 4-semialdehyde. L-Homoserine + NADP+ <=> L-Aspartate 4-semialdehyde + NADPH + H+ (R01775, EC 1.1.1.3). Catalysed by homoserine dehydrogenase: hom.
- L-Homoserine <=> O-Succinyl-L-homoserine. Succinyl-CoA + L-Homoserine <=> CoA + O-Succinyl-L-homoserine (R01777, EC 2.3.1.46). Catalysed by homoserine O-acetyltransferase/O-succinyltransferase: metX (CSUIS_1159).
- Trimethylamine N-oxide <=> Trimethylamine. Trimethylamine + 2 Ferricytochrome c + H2O <=> Trimethylamine N-oxide + 2 Ferrocytochrome c + 2 H+ (R02560, EC 1.7.2.3). Catalysed by trimethylamine-N-oxide reductase (cytochrome c): CSUIS_1629.
- N-Succinyl-LL-2,6-diaminoheptanedioate <=> LL-2,6-Diaminoheptanedioate. N-Succinyl-LL-2,6-diaminoheptanedioate + H2O <=> Succinate + LL-2,6-Diaminoheptanedioate (R02734, EC 3.5.1.18). Catalysed by succinyl-diaminopimelate desuccinylase: dapE (CSUIS_1007).
- LL-2,6-Diaminoheptanedioate <=> meso-2,6-Diaminoheptanedioate (R02735, EC 5.1.1.7). Catalysed by diaminopimelate epimerase: dapF (CSUIS_0102).
- meso-2,6-Diaminoheptanedioate <=> L-Lysine. meso-2,6-Diaminoheptanedioate <=> L-Lysine + CO2 (R00451, EC 4.1.1.20). Catalysed by diaminopimelate decarboxylase: lysA (CSUIS_0194).
- L-Fuculose 1-phosphate <=> (S)-Lactaldehyde + Glycerone phosphate. L-Fuculose 1-phosphate <=> Glycerone phosphate + (S)-Lactaldehyde (R02262, EC 4.1.2.17). Catalysed by L-fuculose-phosphate aldolase: CSUIS_0617.
- D-Allose 6-phosphate <=> D-Allulose 6-phosphate (R09030, EC 5.3.1.6). Catalysed by ribose 5-phosphate isomerase B: rpiB.
- O-Phospho-L-serine <=> 3-Phosphonooxypyruvate. O-Phospho-L-serine + 2-Oxoglutarate <=> 3-Phosphonooxypyruvate + L-Glutamate (R04173, EC 2.6.1.52). Catalysed by phosphoserine aminotransferase: serC (CSUIS_0182).
- 2,3,4,5-Tetrahydrodipicolinate <=> (2S,4S)-4-Hydroxy-2,3,4,5-tetrahydrodipicolinate. 2,3,4,5-Tetrahydrodipicolinate + NAD+ + H2O <=> (2S,4S)-4-Hydroxy-2,3,4,5-tetrahydrodipicolinate + NADH + H+ (R04198, EC 1.17.1.8). Catalysed by 4-hydroxy-tetrahydrodipicolinate reductase: dapB (CSUIS_0262).
- 2,3,4,5-Tetrahydrodipicolinate <=> (2S,4S)-4-Hydroxy-2,3,4,5-tetrahydrodipicolinate. 2,3,4,5-Tetrahydrodipicolinate + NADP+ + H2O <=> (2S,4S)-4-Hydroxy-2,3,4,5-tetrahydrodipicolinate + NADPH + H+ (R04199, EC 1.17.1.8). Catalysed by 4-hydroxy-tetrahydrodipicolinate reductase: dapB.
- 2,3,4,5-Tetrahydrodipicolinate <=> N-Succinyl-2-L-amino-6-oxoheptanedioate. Succinyl-CoA + 2,3,4,5-Tetrahydrodipicolinate + H2O <=> CoA + N-Succinyl-2-L-amino-6-oxoheptanedioate (R04365, EC 2.3.1.117). Catalysed by 2,3,4,5-tetrahydropyridine-2,6-dicarboxylate N-succinyltransferase: dapD (CSUIS_0381).
- N-Succinyl-LL-2,6-diaminoheptanedioate <=> N-Succinyl-2-L-amino-6-oxoheptanedioate. N-Succinyl-LL-2,6-diaminoheptanedioate + 2-Oxoglutarate <=> N-Succinyl-2-L-amino-6-oxoheptanedioate + L-Glutamate (R04475, EC 2.6.1.17). Catalysed by acetylornithine/N-succinyldiaminopimelate aminotransferase: argD (CSUIS_0894).
- Phenylacetonitrile <=> Phenylacetic acid. Phenylacetonitrile + 2 H2O <=> Phenylacetic acid + Ammonia (R07855, EC 3.5.5.1). Catalysed by nitrilase: CSUIS_1157.
- Benzonitrile <=> Benzoate. Benzonitrile + 2 H2O <=> Benzoate + Ammonia (R05591, EC 3.5.5.1). Catalysed by nitrilase: CSUIS_1157.

## Other genes on the map
- CSUIS_1650: dimethylsulfone monooxygenase [K17228; EC 1.14.14.35]

## Modules complete in this genome
- Pentose phosphate pathway, non-oxidative phase, fructose-6P => ribose-5P (M00007)
- Dissimilatory nitrate reduction, nitrate => ammonia (M00530)
- Phosphate acetyltransferase-acetate kinase pathway, acetyl-CoA => acetate (M00579)
